Pathway: Biosynthesis of nucleotide sugars - Pseudovibrio sp. FO-BEG1
KEGG pathway psf01250
Organism: Pseudovibrio sp. FO-BEG1 (Prokaryotes > Bacteria > Alphaproteobacteria > Pseudovibrio)
Genes are placed on KEGG's reference pathway by orthology. The organism may not use every step.
Class: Pathway map

UDP-MurNAc biosynthesis, Fru-6P => UDP-MurNAc (module M00995, complete in this genome)
(1) D-Fructose 6-phosphate => D-Glucosamine 6-phosphate. L-Glutamine + D-Fructose 6-phosphate <=> L-Glutamate + D-Glucosamine 6-phosphate (R00768, EC 2.6.1.16). Catalysed by glutamine---fructose-6-phosphate transaminase (isomerizing): PSE_1394, PSE_3346.
(2) D-Glucosamine 6-phosphate => alpha-D-Glucosamine 1-phosphate. alpha-D-Glucosamine 1-phosphate <=> D-Glucosamine 6-phosphate (R02060, EC 5.4.2.10). Catalysed by phosphoglucosamine mutase: glmM (PSE_4673).
(3) alpha-D-Glucosamine 1-phosphate => N-Acetyl-alpha-D-glucosamine 1-phosphate. Acetyl-CoA + alpha-D-Glucosamine 1-phosphate <=> CoA + N-Acetyl-alpha-D-glucosamine 1-phosphate (R05332, EC 2.3.1.157). Catalysed by bifunctional UDP-N-acetylglucosamine pyrophosphorylase / glucosamine-1-phosphate N-acetyltransferase: glmU (PSE_3347); glucosamine-1-phosphate N-acetyltransferase: PSE_2179.
(4) N-Acetyl-alpha-D-glucosamine 1-phosphate => UDP-N-acetyl-alpha-D-glucosamine. UTP + N-Acetyl-alpha-D-glucosamine 1-phosphate <=> Diphosphate + UDP-N-acetyl-alpha-D-glucosamine (R00416, EC 2.7.7.23). Catalysed by bifunctional UDP-N-acetylglucosamine pyrophosphorylase / glucosamine-1-phosphate N-acetyltransferase: glmU.
(5) UDP-N-acetyl-alpha-D-glucosamine => UDP-N-acetyl-3-(1-carboxyvinyl)-D-glucosamine. Phosphoenolpyruvate + UDP-N-acetyl-alpha-D-glucosamine <=> UDP-N-acetyl-3-(1-carboxyvinyl)-D-glucosamine + Orthophosphate (R00660, EC 2.5.1.7). Catalysed by UDP-N-acetylglucosamine 1-carboxyvinyltransferase: murA1 (PSE_1773).
(6) UDP-N-acetyl-3-(1-carboxyvinyl)-D-glucosamine => UDP-N-acetylmuramate. UDP-N-acetylmuramate + NAD+ <=> UDP-N-acetyl-3-(1-carboxyvinyl)-D-glucosamine + NADH + H+ (R03191, EC 1.3.1.98). Catalysed by UDP-N-acetylmuramate dehydrogenase: murB (PSE_4270). Alternatively: UDP-N-acetylmuramate + NADP+ <=> UDP-N-acetyl-3-(1-carboxyvinyl)-D-glucosamine + NADPH + H+ (R03192, EC 1.3.1.98). Catalysed by UDP-N-acetylmuramate dehydrogenase: murB.

UDP-Glc biosynthesis, Glc => UDP-Glc (module M00549, complete in this genome)
(1) alpha-D-Glucose => alpha-D-Glucose 6-phosphate. ATP + alpha-D-Glucose <=> ADP + alpha-D-Glucose 6-phosphate (R01786, EC 2.7.1.2). Catalysed by glucokinase: glk (PSE_1032).
(2) alpha-D-Glucose 6-phosphate => D-Glucose 1-phosphate. D-Glucose 1-phosphate <=> alpha-D-Glucose 6-phosphate (R00959, EC 5.4.2.2). Catalysed by phosphomannomutase / phosphoglucomutase: algC (PSE_2526).
(3) D-Glucose 1-phosphate => UDP-glucose. UTP + D-Glucose 1-phosphate <=> Diphosphate + UDP-glucose (R00289, EC 2.7.7.9). Catalysed by UTP--glucose-1-phosphate uridylyltransferase: exoN (PSE_3207).

GDP-Man biosynthesis, Fru-6P => GDP-Man (module M01000, complete in this genome)
(1) D-Fructose 6-phosphate <=> D-Mannose 6-phosphate. D-Mannose 6-phosphate <=> D-Fructose 6-phosphate (R00772, EC 5.3.1.8). Catalysed by mannose-1-phosphate guanylyltransferase / mannose-6-phosphate isomerase: PSE_2525; mannose-6-phosphate isomerase: PSE_4879.
(2) D-Mannose 6-phosphate <=> D-Mannose 1-phosphate (R01818, EC 5.4.2.8). Catalysed by phosphomannomutase / phosphoglucomutase: algC.
(3) D-Mannose 1-phosphate => GDP-mannose. GTP + D-Mannose 1-phosphate <=> Diphosphate + GDP-mannose (R00885, EC 2.7.7.13). Catalysed by mannose-1-phosphate guanylyltransferase / mannose-6-phosphate isomerase: PSE_2525.

GDP-L-Fuc biosynthesis, GDP-Man => GDP-L-Fuc (module M01016, complete in this genome)
(1) GDP-mannose => GDP-4-dehydro-6-deoxy-D-mannose. GDP-mannose <=> GDP-4-dehydro-6-deoxy-D-mannose + H2O (R00888, EC 4.2.1.47). Catalysed by GDPmannose 4,6-dehydratase: noeL (PSE_p0272).
(2) GDP-4-dehydro-6-deoxy-D-mannose => GDP-L-fucose. GDP-L-fucose + NADP+ <=> GDP-4-dehydro-6-deoxy-D-mannose + NADPH + H+ (R05692, EC 1.1.1.271). Catalysed by GDP-L-fucose synthase: PSE_p0271.

UDP-GlcA/GalA biosynthesis, UDP-Glc => UDP-GlcA => UDP-GalA (module M00999, complete in this genome)
(1) UDP-glucose => UDP-glucuronate. UDP-glucose + H2O + 2 NAD+ <=> UDP-glucuronate + 2 NADH + 2 H+ (R00286, EC 1.1.1.22). Catalysed by UDPglucose 6-dehydrogenase: tuaD (PSE_2590).
(2) UDP-glucuronate <=> UDP-D-galacturonate (R01385, EC 5.1.3.6). Catalysed by UDP-glucuronate 4-epimerase: PSE_3208.

CMP-KDO biosynthesis, ribulose-5P => CMP-KDO (module M00063, partly present)
(1) D-Ribulose 5-phosphate => D-Arabinose 5-phosphate. D-Arabinose 5-phosphate <=> D-Ribulose 5-phosphate (R01530, EC 5.3.1.13). Catalysed by arabinose-5-phosphate isomerase: PSE_4796.
(2) D-Arabinose 5-phosphate => 3-Deoxy-D-manno-octulosonate 8-phosphate. 3-Deoxy-D-manno-octulosonate 8-phosphate + Orthophosphate <=> Phosphoenolpyruvate + D-Arabinose 5-phosphate + H2O (R03254, EC 2.5.1.55). Catalysed by 2-dehydro-3-deoxyphosphooctonate aldolase (KDO 8-P synthase): kdsA (PSE_3201).
(3) 3-Deoxy-D-manno-octulosonate 8-phosphate => 3-Deoxy-D-manno-octulosonate. Reaction R03350. No gene is listed for this step.
(4) 3-Deoxy-D-manno-octulosonate => CMP-3-deoxy-D-manno-octulosonate. CTP + 3-Deoxy-D-manno-octulosonate <=> Diphosphate + CMP-3-deoxy-D-manno-octulosonate (R03351, EC 2.7.7.38). Catalysed by 3-deoxy-manno-octulosonate cytidylyltransferase (CMP-KDO synthetase): kdsB (PSE_4236).

UDP-MurNAc biosynthesis, anhMurNAc => UDP-MurNAc (module M00996, partly present)
(1) 1,6-Anhydro-N-acetyl-beta-muramate => N-Acetylmuramic acid 6-phosphate. ATP + 1,6-Anhydro-N-acetyl-beta-muramate + H2O <=> ADP + N-Acetylmuramic acid 6-phosphate (R12755, EC 2.7.1.170). Catalysed by anhydro-N-acetylmuramic acid kinase: anmK (PSE_3955).
(2) N-Acetylmuramic acid 6-phosphate => N-Acetylmuramate. Reaction R11785. No gene is listed for this step.
(3) N-Acetylmuramate => N-Acetylmuramic acid alpha-1-phosphate. N-Acetylmuramate + ATP <=> N-Acetylmuramic acid alpha-1-phosphate + ADP (R11024, EC 2.7.1.221). Catalysed by N-acetylmuramate 1-kinase: PSE_0650.
(4) N-Acetylmuramic acid alpha-1-phosphate => UDP-N-acetylmuramate. N-Acetylmuramic acid alpha-1-phosphate + UTP <=> UDP-N-acetylmuramate + Diphosphate (R11025, EC 2.7.7.99). Catalysed by N-acetyl-alpha-D-muramate 1-phosphate uridylyltransferase: PSE_0651.

UDP-GalNAcA biosynthesis, UDP-GlcNAc => UDP-GalNAcA (module M01036, partly present)
(1) UDP-N-acetyl-alpha-D-glucosamine => UDP-N-acetyl-2-amino-2-deoxy-D-glucuronate. UDP-N-acetyl-alpha-D-glucosamine + 2 NAD+ + H2O <=> UDP-N-acetyl-2-amino-2-deoxy-D-glucuronate + 2 NADH + 2 H+ (R00421, EC 1.1.1.136). Catalysed by UDP-N-acetyl-D-glucosamine/UDP-N-acetyl-D-galactosamine dehydrogenase: PSE_3209.
(2) UDP-N-acetyl-2-amino-2-deoxy-D-glucuronate <=> UDP-N-acetyl-D-galactosaminuronic acid. Reaction R08706. No gene is listed for this step.
(3) From the substrate of step 1: UDP-N-acetyl-alpha-D-glucosamine <=> UDP-N-acetyl-D-galactosamine. Reaction R00418. No gene is listed for this step.
(4) UDP-N-acetyl-D-galactosamine => UDP-N-acetyl-D-galactosaminuronic acid. UDP-N-acetyl-D-galactosamine + 2 NAD+ + H2O <=> UDP-N-acetyl-D-galactosaminuronic acid + 2 NADH + 2 H+ (R06894, EC 1.1.1.-). Catalysed by UDP-N-acetyl-D-glucosamine/UDP-N-acetyl-D-galactosamine dehydrogenase: PSE_3209.

Further reactions
  UDP-glucuronate => UDP-D-xylose. UDP-glucuronate <=> UDP-D-xylose + CO2 (R01384, EC 4.1.1.35). Catalysed by UDP-glucuronate decarboxylase: PSE_1984.
  UDP-N-acetyl-alpha-D-glucosamine <=> UDP-N-acetyl-D-mannosamine (R00420, EC 5.1.3.14). Catalysed by UDP-N-acetylglucosamine 2-epimerase (non-hydrolysing): wecB (PSE_3165).
  UDP-glucose <=> UDP-alpha-D-galactose (R00291, EC 5.1.3.2). Catalysed by UDP-glucose 4-epimerase: PSE_2322, exoB (PSE_3218), PSE_3660.
  alpha-D-Glucose 6-phosphate <=> D-Fructose 6-phosphate (R13199, EC 5.3.1.9). Catalysed by glucose-6-phosphate isomerase: gPI (PSE_4148).
  UDP-glucose => UDP-6-sulfoquinovose. UDP-glucose + Sulfite <=> UDP-6-sulfoquinovose + H2O (R05775, EC 3.13.1.1). Catalysed by UDP-sulfoquinovose synthase: PSE_2321, PSE_p0373.
  N-Acetyl-D-glucosamine => N-Acetyl-alpha-D-glucosamine 1-phosphate. N-Acetyl-D-glucosamine + ATP <=> N-Acetyl-alpha-D-glucosamine 1-phosphate + ADP (R08968, EC 2.7.1.162, 2.7.1.-). Catalysed by N-acetylmuramate 1-kinase: PSE_0650.
  D-Fructose => D-Fructose 6-phosphate. ATP + D-Fructose <=> ADP + D-Fructose 6-phosphate (R00760, EC 2.7.1.4). Catalysed by fructokinase: PSE_2518.

Modules complete in this genome
  UDP-Glc biosynthesis, Glc => UDP-Glc (M00549)
  UDP-GlcNAc biosynthesis, prokaryotes, Fru-6P => UDP-GlcNAc (M00909)
  UDP-MurNAc biosynthesis, Fru-6P => UDP-MurNAc (M00995)
  GDP-L-Fuc biosynthesis, GDP-Man => GDP-L-Fuc (M01016)
  UDP-GlcA/GalA biosynthesis, UDP-Glc => UDP-GlcA => UDP-GalA (M00999)
  GDP-Man biosynthesis, Fru-6P => GDP-Man (M01000)
